Gut microbiome atlas model msp_0639: Methane metabolism
Organism: Faecalibacterium prausnitzii 6 (metagenomic species pangenome msp_0639)
4 reactions.
The model file names no subsystems; reactions are grouped by the subsystem or pathway that their identifiers have in BiGG, VMH, KEGG or MetaCyc, so a group may be only a fragment of its pathway.

reaction | equation | compartment | EC | gene rule | PMID
rxn07849 | H2O + Formylmethanofuran <-> Formate + Methanofuran | cytosol | 1.2.99.5 | - | -
ATP:D-fructose-6-phosphate 1-phosphotransferase | ATP + D-fructose-6-phosphate -> ADP + D-fructose-1,6-bisphosphate | cytosol | 2.7.1.11 | - | -
D-Fructose-1,6-bisphosphate 1-phosphohydrolase | H2O + D-fructose-1,6-bisphosphate -> Phosphate + H+ + D-fructose-6-phosphate | cytosol | 3.1.3.11 | - | -
D-Fructose-1,6-bisphosphate D-glyceraldehyde-3-phosphate-lyase | D-fructose-1,6-bisphosphate <-> Glycerone-phosphate + Glyceraldehyde3-phosphate | cytosol | 4.1.2.13 | - | -